Galactose metabolism in Saccharomyces cerevisiae S288C
Subsystem of The Consensus Genome-Scale Metabolic Model of Yeast (hongzhonglu/digital_cell_course), a genome-scale metabolic model of Saccharomyces cerevisiae S288C. It holds 5 reactions and 2 genes.

reaction | equation | compartment | EC | gene rule | PMID
r_1084: UTP-glucose-1-phosphate uridylyltransferase | D-glucose 1-phosphate + H+ + UTP ⇌ diphosphate + UDP-D-glucose | cytoplasm | 2.7.7.9 | YHL012W or UGP1 [YKL035W] | 7588797
r_4393: ATP:D-tagatose 6-phosphotransferase | ATP + D-tagatose → ADP + H+ + D-tagatofuranose 6-phosphate | cytoplasm | 2.7.1.101 | - | -
r_4394: D-tagatose 6-phosphate 4-epimerase | D-tagatofuranose 6-phosphate ⇌ D-fructose 6-phosphate | cytoplasm | - | - | -
r_4585: a-galactosidase (stachyose) | H2O + stachyose → D-galactose + raffinose | cytoplasm | 3.2.1.22 | - | -
r_4586: stachyose synthase | sucrose + stachyose → 2 raffinose | cytoplasm | 2.4.1.- | - | -